M. barkeri iAF692 (zakandrewking/Theseus): Central Metabolism
Organism: an organism or community that the file does not name
51 reactions and 67 genes.

1. _2-phosphoglycerate kinase (2PGK), EC 2.7.2.-
   D-Glycerate 2-phosphate + ATP -> 2,3-Disphospho-D-glycerate + ADP + H+  (cytosol)

2. cyclic 2,3-diphosphoglycerate synthase (CDPGS), EC 4.6.1.-
   2,3-Disphospho-D-glycerate + ATP + H+ -> ADP + Cyclic 2,3-bisphospho-D-glycerate + Phosphate  (cytosol)

3. cyclic 2,3-diphosphoglycerate hydrolase (CDPGH)
   Cyclic 2,3-bisphospho-D-glycerate + H2O -> 2,3-Disphospho-D-glycerate + 2 H+  (cytosol)

4. Diphosphoglycerate phosphatase (DPGase), EC 3.1.3.13
   2,3-Disphospho-D-glycerate + H2O -> 3-Phospho-D-glycerate + Phosphate  (cytosol)

5. Trans-aconitate methyltransferase (ACONMT), EC 2.1.1.144
   trans-Aconitate + S-Adenosyl-L-methionine -> E-3-carboxy-2-pentenedioate 6-methyl ester + S-Adenosyl-L-homocysteine  (cytosol)
   Genes: Mbar_A3635

6. acylphosphatase (2) (ACYP_2), EC 3.6.1.7
   Acetyl phosphate + H2O -> Acetate + H+ + Phosphate  (cytosol)
   Genes: Mbar_A3282

7. alcohol dehydrogenase (2-propanol) (NADP) (ALCD20y), EC 1.1.1.80
   2-Propanol + Nicotinamide adenine dinucleotide phosphate <-> Acetone + H+ + Nicotinamide adenine dinucleotide phosphate - reduced  (cytosol)
   Genes: (Mbar_A0784) or (Mbar_A0771 or Mbar_A2344)
   Evidence: PMID 9973342, 9325428

8. alcohol dehydrogenase (ethanol, NADP) (ALCD2y), EC 1.1.1.1, 1.1.1.184, 1.1.1.2
   Ethanol + Nicotinamide adenine dinucleotide phosphate <-> Acetaldehyde + H+ + Nicotinamide adenine dinucleotide phosphate - reduced  (cytosol)
   Genes: (Mbar_A0784) or (Mbar_A0771 or Mbar_A2344)
   Evidence: PMID 9973342, 9325428

9. aldehyde dehydrogenase (acetaldehyde, NAD) (ALDD2x), EC 1.2.1.3
   Acetaldehyde + H2O + Nicotinamide adenine dinucleotide -> Acetate + 2 H+ + Nicotinamide adenine dinucleotide - reduced  (cytosol)
   Genes: Mbar_A2387

10. aldehyde dehydrogenase (formaldehyde, NAD) (ALDD1), EC 1.2.1.1
   Formaldehyde + H2O + Nicotinamide adenine dinucleotide -> Formate + 2 H+ + Nicotinamide adenine dinucleotide - reduced  (cytosol)
   Genes: Mbar_A0775 and Mbar_A0774

11. formate dehydrogenase (FDH), EC 1.2.1.2
   Formate + Nicotinamide adenine dinucleotide -> CO2 + Nicotinamide adenine dinucleotide - reduced  (cytosol)
   Genes: (Mbar_A1562) and (Mbar_A1561)
   Evidence: PMID 12670979

12. D-Fructose 1-phosphate D-glyceraldehyde-3-phosphate-lyase (FBA2), EC 4.1.2.13
   D-Fructose 1-phosphate <-> Dihydroxyacetone phosphate + D-Glyceraldehyde  (cytosol)
   Genes: Mbar_A2224 or Mbar_A0753 or Mbar_A0176

13. L-fuculose 1-phosphate aldolase (FCLPA), EC 4.1.2.17
   L-Fuculose 1-phosphate <-> Dihydroxyacetone phosphate + L-Lactaldehyde  (cytosol)
   Genes: Mbar_A1249

14. galactose-1-phosphate uridylyltransferase (GALT), EC 2.7.7.10
   alpha-D-Galactose 1-phosphate + H+ + UTP <-> Diphosphate + UDPgalactose  (cytosol)
   Genes: Mbar_A0295

15. UDPglucose 4-epimerase (UDPG4E), EC 5.1.3.2
   UDPglucose <-> UDPgalactose  (cytosol)
   Genes: Mbar_A0021 or Mbar_A1144 or Mbar_A1122

16. hexokinase (D-fructose:ATP) (HEX7), EC 2.7.1.1
   ATP + D-Fructose -> ADP + D-Fructose 6-phosphate + H+  (cytosol)
   Genes: Mbar_A2838

17. mannose-6-phosphate isomerase (MAN6PI), EC 5.3.1.8
   D-Mannose 6-phosphate <-> D-Fructose 6-phosphate  (cytosol)
   Genes: Mbar_A3140

18. transaldolase (TALA), EC 2.2.1.2
   Glyceraldehyde 3-phosphate + Sedoheptulose 7-phosphate <-> D-Erythrose 4-phosphate + D-Fructose 6-phosphate  (cytosol)

19. transketolase (TKT2), EC 2.2.1.1
   D-Erythrose 4-phosphate + D-Xylulose 5-phosphate <-> D-Fructose 6-phosphate + Glyceraldehyde 3-phosphate  (cytosol)

20. transketolase (TKT1), EC 2.2.1.1
   alpha-D-Ribose 5-phosphate + D-Xylulose 5-phosphate <-> Glyceraldehyde 3-phosphate + Sedoheptulose 7-phosphate  (cytosol)

21. homospermidine synthase (HSPMS), EC 2.5.1.44
   2 Putrescine -> sym-Homospermidine + Ammonium  (cytosol)
   Genes: Mbar_A2685

22. mannose-1-phosphate guanylyltransferase (GDP) reversible (MAN1PT2r), EC 2.7.7.22
   GDP + H+ + D-Mannose 1-phosphate <-> GDP-D-mannose + Phosphate  (cytosol)
   Genes: Mbar_A0229 or Mbar_A1937

23. GDP-D-mannose dehydratase (GMAND), EC 4.2.1.47
   GDP-D-mannose -> GDP-4-dehydro-6-deoxy-D-mannose + H2O  (cytosol)
   Genes: Mbar_A0034

24. GDP-4-dehydro-6-deoxy-D-mannose epimerase (GDMANE), EC 5
   GDP-4-dehydro-6-deoxy-D-mannose -> GDP-4-oxo-L-fucose  (cytosol)
   Genes: Mbar_A0037 or Mbar_A0035

25. GDP-4-oxo-L-fucose reductase (GOFUCR), EC 1.1.1.271
   GDP-4-oxo-L-fucose + H+ + Nicotinamide adenine dinucleotide phosphate - reduced -> GDP-L-fucose + Nicotinamide adenine dinucleotide phosphate  (cytosol)
   Genes: Mbar_A0037 or Mbar_A0035

26. malic enzyme (ME1_rev), EC 1.1.1.38, 1.1.1.39
   L-Malate + Nicotinamide adenine dinucleotide <-> CO2 + Nicotinamide adenine dinucleotide - reduced + Pyruvate  (cytosol)
   Genes: Mbar_A3045

27. pyruvate synthase (POR2), EC 1.2.7.1
   Coenzyme A + 2 ferredoxin (oxidized) 2[4Fe-4S] + Pyruvate <-> Acetyl-CoA + CO2 + 2 ferredoxin (reduced) 2[4Fe-4S] + H+  (cytosol)
   Genes: (Mbar_A1000) and (Mbar_A1001) and (Mbar_A3180 or Mbar_A0999) and (Mbar_A1002)
   Evidence: PMID 8620891

28. pyruvate synthase (POR3), EC 1.2.7.2
   2-Oxobutanoate + Coenzyme A + 2 ferredoxin (oxidized) 2[4Fe-4S] <-> CO2 + 2 ferredoxin (reduced) 2[4Fe-4S] + H+ + Propanoyl-CoA  (cytosol)
   Genes: (Mbar_A1000) and (Mbar_A1001) and (Mbar_A3180 or Mbar_A0999) and (Mbar_A1002) or (Mbar_A2175) and (Mbar_A2174) and (Mbar_A2173)
   Evidence: PMID 8620891

29. _2-oxoisovalerate ferredoxin reductase (VOR)
   3-Methyl-2-oxobutanoate + Coenzyme A + 2 ferredoxin (oxidized) 2[4Fe-4S] <-> CO2 + 2 ferredoxin (reduced) 2[4Fe-4S] + H+ + Isobutyryl-CoA  (cytosol)
   Genes: (Mbar_A2175) and (Mbar_A2174) and (Mbar_A2173)

30. acetate-CoA ligase (ADP-forming) (ACCOAL2r), EC 6.2.1.13
   ATP + Coenzyme A + Propionate (n-C3:0) <-> ADP + Phosphate + Propanoyl-CoA  (cytosol)
   Genes: Mbar_A3662
   Evidence: PMID 11790732

31. Pyruvate,phosphate dikinase. (PPDK), EC 2.7.9.1
   ATP + Phosphate + Pyruvate -> AMP + H+ + Phosphoenolpyruvate + Diphosphate  (cytosol)
   Genes: Mbar_A1396

32. UDP-N-acetylglucosamine 1-carboxyvinyltransferase (UAGCVT), EC 2.5.1.7
   Phosphoenolpyruvate + UDP-N-acetyl-D-glucosamine -> Phosphate + UDP-N-acetyl-3-O-(1-carboxyvinyl)-D-glucosamine  (cytosol)
   Genes: Mbar_A0022

33. UDP-N-acetylenolpyruvoylglucosamine reductase (UAPGR), EC 1.1.1.158
   H+ + Nicotinamide adenine dinucleotide phosphate - reduced + UDP-N-acetyl-3-O-(1-carboxyvinyl)-D-glucosamine -> Nicotinamide adenine dinucleotide phosphate + UDP-N-acetylmuramate  (cytosol)
   Genes: Mbar_A0023

34. Phosphoglycolate phosphatase (PGLYCP), EC 3.1.3.18
   2-Phosphoglycolate + H2O -> Glycolate + Phosphate  (cytosol)
   Genes: Mbar_A2726 or Mbar_A2894

35. phosphomannomutase (PMANM), EC 5.4.2.8
   D-Mannose 1-phosphate <-> D-Mannose 6-phosphate  (cytosol)
   Genes: Mbar_A2225 or Mbar_A0721

36. inorganic diphosphatase (PPA), EC 3.6.1.1
   H2O + Diphosphate -> H+ + 2 Phosphate  (cytosol)
   Genes: Mbar_A1481 or Mbar_A3712

37. Propionate kinase (PPAKr), EC 2.7.2.1
   ADP + Propanoyl phosphate <-> ATP + Propionate (n-C3:0)  (cytosol)
   Genes: Mbar_A1820

38. acetyl-CoA synthase (propionate) (ACS2), EC 6.2.1.1
   ATP + Coenzyme A + Propionate (n-C3:0) -> AMP + Propanoyl-CoA + Diphosphate  (cytosol)
   Genes: Mbar_A2172

39. ribokinase (RBK), EC 2.7.1.15
   ATP + D-Ribose -> ADP + H+ + alpha-D-Ribose 5-phosphate  (cytosol)
   Genes: Mbar_A2903

40. ribulose-bisphosphate carboxylase (RBPC), EC 4.1.1.39
   CO2 + H2O + D-Ribulose 1,5-bisphosphate -> 2 3-Phospho-D-glycerate + 2 H+  (cytosol)
   Genes: Mbar_A0902

41. ribulose 5-phosphate 3-epimerase (RPE), EC 5.1.3.1
   D-Ribulose 5-phosphate <-> D-Xylulose 5-phosphate  (cytosol)

42. glucose 6-phosphate dehydrogenase (F420-Dependent) (G6PDH3), EC 1.1.1.49
   coenzyme ferredoxin 420-2 (oxidized) + D-Glucose 6-phosphate -> 6-phospho-D-glucono-1,5-lactone + coenzyme ferredoxin 420-2 (reduced)  (cytosol)
   Genes: Mbar_A0420
   Evidence: PMID 8631674

43. UTP-glucose-1-phosphate uridylyltransferase (irreversible) (GALUi), EC 2.7.7.9
   D-Glucose 1-phosphate + H+ + UTP -> Diphosphate + UDPglucose  (cytosol)
   Genes: Mbar_A1121 or Mbar_A2905

44. glycogen synthase (UDPGlc) (GLCS2), EC 2.4.1.11
   UDPglucose -> Glycogen + H+ + UDP  (cytosol)
   Genes: Mbar_A0296

45. glucan 1,4-alpha-glucosidase (GLCGSD), EC 3.2.1.3
   Glycogen + H2O -> D-Glucose  (cytosol)
   Genes: (Mbar_A2517) or (Mbar_A0540 or Mbar_A1916)

46. glycogen phosphorylase (GLCP), EC 2.4.1.1
   Glycogen + Phosphate -> D-Glucose 1-phosphate  (cytosol)
   Genes: (Mbar_A1369 or Mbar_A3653) or (Mbar_A3640) or (Mbar_A2997)

47. phosphoglucomutase (PGMT), EC 5.4.2.2
   D-Glucose 1-phosphate <-> D-Glucose 6-phosphate  (cytosol)
   Genes: Mbar_A0192 or Mbar_A0742

48. myo-Inositol-1-phosphate synthase (MI1PS), EC 5.5.1.4
   D-Glucose 6-phosphate -> 1D-myo-Inositol 1-phosphate  (cytosol)
   Genes: Mbar_A1040

49. myo-inositol 1-phosphatase (MI1PP), EC 3.1.3.25
   H2O + 1D-myo-Inositol 1-phosphate -> myo-Inositol + Phosphate  (cytosol)
   Genes: Mbar_A2190

50. inositol 2-dehydrogenase (INS2D), EC 1.1.1.18
   myo-Inositol + Nicotinamide adenine dinucleotide -> 2-Inosose + H+ + Nicotinamide adenine dinucleotide - reduced  (cytosol)
   Genes: Mbar_A1138

51. UDPglucose 6-dehydrogenase (UDPGDr), EC 1.1.1.22
   H2O + 2 Nicotinamide adenine dinucleotide + UDPglucose <-> 3 H+ + 2 Nicotinamide adenine dinucleotide - reduced + UDP-D-glucuronate  (cytosol)
   Genes: Mbar_A1120 or Mbar_A1119

Genes: Mbar_A3662, Mbar_A3635, Mbar_A2172, Mbar_A3282, Mbar_A0784, Mbar_A0771, Mbar_A2344, Mbar_A0775, Mbar_A0774, Mbar_A2387, Mbar_A2224, Mbar_A0753, Mbar_A0176, Mbar_A1249, Mbar_A1562, Mbar_A1561, Mbar_A0420, Mbar_A0295, Mbar_A1121, Mbar_A2905, Mbar_A0037, Mbar_A0035, Mbar_A2517, Mbar_A0540, Mbar_A1916, Mbar_A1369, Mbar_A3653, Mbar_A3640, Mbar_A2997, Mbar_A0296, Mbar_A0034, Mbar_A2838, Mbar_A2685, Mbar_A1138, Mbar_A0229, Mbar_A1937, Mbar_A3140, Mbar_A3045, Mbar_A2190, Mbar_A1040, Mbar_A2726, Mbar_A2894, Mbar_A0192, Mbar_A0742, Mbar_A2225, Mbar_A0721, Mbar_A1000, Mbar_A1001, Mbar_A3180, Mbar_A0999, Mbar_A1002, Mbar_A2175, Mbar_A2174, Mbar_A2173, Mbar_A1481, Mbar_A3712, Mbar_A1820, Mbar_A1396, Mbar_A2903, Mbar_A0902, Mbar_A0022, Mbar_A0023, Mbar_A0021, Mbar_A1144, Mbar_A1122, Mbar_A1120, Mbar_A1119